Cardiolipin Biosynthesis CL(20:4(5Z,8Z,11Z,14Z)/22:6(4Z,7Z,10Z,13Z,16Z,19Z)/18:1(9Z)/18:1(9Z)) (SMP0287210)

Organism: Homo sapiens
Category: Metabolite Pathway / Metabolic

Description
Cardiolipin (CL) is an important component of the inner mitochondrial membrane where it constitutes about 20% of the total lipid composition. It is essential for the optimal function of numerous enzymes that are involved in mitochondrial energy metabolism (Wikipedia). Cardiolipin biosynthesis occurs mainly in the mitochondria, but there also exists an alternative synthesis route for CDP-diacylglycerol that takes place in the endoplasmic reticulum. This second route may supplement this pathway. All membrane-localized enzymes are coloured dark green in the image. First, dihydroxyacetone phosphate (or glycerone phosphate) from glycolysis is used by the cytosolic enzyme glycerol-3-phosphate dehydrogenase [NAD(+)] to synthesize sn-glycerol 3-phosphate. Second, the mitochondrial outer membrane enzyme glycerol-3-phosphate acyltransferase esterifies an acyl-group to the sn-1 position of sn-glycerol 3-phosphate to form 1-acyl-sn-glycerol 3-phosphate (lysophosphatidic acid or LPA). Third, the enzyme 1-acyl-sn-glycerol-3-phosphate acyltransferase converts LPA into phosphatidic acid (PA or 1,2-diacyl-sn-glycerol 3-phosphate) by esterifying an acyl-group to the sn-2 position of the glycerol backbone. PA is then transferred to the inner mitochondrial membrane to continue cardiolipin synthesis. Fourth, magnesium-dependent phosphatidate cytidylyltransferase catalyzes the conversion of PA into CDP-diacylglycerol. Fifth, CDP-diacylglycerol--glycerol-3-phosphate 3-phosphatidyltransferase synthesizes phosphatidylglycerophosphate (PGP). Sixth, phosphatidylglycerophosphatase and protein-tyrosine phosphatase dephosphorylates PGP to form phosphatidylglycerol (PG). Last, cardiolipin synthase catalyzes the synthesis of cardiolipin by transferring a phosphatidyl group from a second CDP-diacylglycerol to PG. It requires a divalent metal cation cofactor.

Proteins
Glycerol-3-phosphate dehydrogenase [NAD(+)], cytoplasmic (GPD1, P21695); 1-Acyl-sn-glycerol-3-phosphate acyltransferase epsilon (AGPAT5, Q9NUQ2); Phosphatidate cytidylyltransferase 2 (CDS2, O95674); CDP-diacylglycerol--glycerol-3-phosphate 3-phosphatidyltransferase, mitochondrial (PGS1, Q32NB8); Phosphatidylglycerophosphatase and protein-tyrosine phosphatase 1 (PTPMT1, Q8WUK0); Cardiolipin synthase (CRLS1, Q9UJA2); Glycerol-3-phosphate acyltransferase

Genes in the diagram
GPAM

Metabolites
Arachidonyl-CoA; CDP-DG(18:1(9Z)/18:1(9Z)); CDP-DG(20:4(5Z,8Z,11Z,14Z)/22:6(4Z,7Z,10Z,13Z,16Z,19Z)); Coenzyme A; Cytidine monophosphate; Cytidine triphosphate; Dihydroxyacetone phosphate; Docosahexaenoyl-CoA; Glycerol 3-phosphate; Hydrogen Ion; LysoPA(20:4(5Z,8Z,11Z,14Z)/0:0); NAD; NADH; PA(20:4(5Z,8Z,11Z,14Z)/22:6(4Z,7Z,10Z,13Z,16Z,19Z)); PG(16:0/16:0); PGP(20:4(5Z,8Z,11Z,14Z)/22:6(4Z,7Z,10Z,13Z,16Z,19Z)); Phosphate; Pyrophosphate; Water

Reactions among these elements
1. Dihydroxyacetone phosphate + NADH => Glycerol 3-phosphate + NAD; enzyme: Glycerol-3-phosphate dehydrogenase [NAD(+)], cytoplasmic (GPD1)
2. Arachidonyl-CoA + Glycerol 3-phosphate => Coenzyme A + LysoPA(20:4(5Z,8Z,11Z,14Z)/0:0); enzyme: Glycerol-3-phosphate acyltransferase (GPAM)
3. LysoPA(20:4(5Z,8Z,11Z,14Z)/0:0) + Docosahexaenoyl-CoA => PA(20:4(5Z,8Z,11Z,14Z)/22:6(4Z,7Z,10Z,13Z,16Z,19Z)) + Coenzyme A; enzyme: 1-Acyl-sn-glycerol-3-phosphate acyltransferase epsilon (AGPAT5)
4. Cytidine triphosphate + PA(20:4(5Z,8Z,11Z,14Z)/22:6(4Z,7Z,10Z,13Z,16Z,19Z)) => Pyrophosphate + CDP-DG(20:4(5Z,8Z,11Z,14Z)/22:6(4Z,7Z,10Z,13Z,16Z,19Z)); enzyme: Phosphatidate cytidylyltransferase 2 (CDS2)
5. CDP-DG(20:4(5Z,8Z,11Z,14Z)/22:6(4Z,7Z,10Z,13Z,16Z,19Z)) + Glycerol 3-phosphate => PGP(20:4(5Z,8Z,11Z,14Z)/22:6(4Z,7Z,10Z,13Z,16Z,19Z)) + Cytidine monophosphate; enzyme: CDP-diacylglycerol--glycerol-3-phosphate 3-phosphatidyltransferase, mitochondrial (PGS1)

References
PMID 16678169, PMID 21173190, PMID 22409430, PMID 16460752, PMID 24549054, PMID 7772607, PMID 14702039, PMID 17974005